A KEGG organism pathway
Organism: Escherichia coli O157:H7 Sakai (EHEC) (Prokaryotes > Bacteria > Enterobacteria > Escherichia)
Genes are placed on KEGG's reference pathway by orthology. The organism may not use every step.

Reaction sequence 1:
1) Acetyl-CoA <=> Acetyl phosphate. Acetyl-CoA + Orthophosphate <=> CoA + Acetyl phosphate (R00230, EC 2.3.1.8). Catalysed by phosphate acetyltransferase: pta (ECs_3181).
2) Acetyl phosphate <=> Acetate. ATP + Acetate <=> ADP + Acetyl phosphate (R00315, EC 2.7.2.1). Catalysed by acetate kinase: ackA (ECs_3180).

Further reactions:
  L-Cysteate => Taurine. L-Cysteate <=> Taurine + CO2 (R01682, EC 4.1.1.15). Catalysed by glutamate decarboxylase: gadA (ECs_2098), gadA_2 (ECs_4397).
  Taurine => 5-L-Glutamyl-taurine. (5-L-Glutamyl)-peptide + Taurine <=> Peptide + 5-L-Glutamyl-taurine (R01687, EC 2.3.2.2). Catalysed by gamma-glutamyltranspeptidase / glutathione hydrolase: ggt (ECs_4293).
  Taurine => Aminoacetaldehyde + Sulfite. Taurine + 2-Oxoglutarate + Oxygen <=> Sulfite + Aminoacetaldehyde + Succinate + CO2 (R05320, EC 1.14.11.17). Catalysed by taurine dioxygenase: tauD (ECs_0422).
  3-Sulfino-L-alanine => Hypotaurine. 3-Sulfino-L-alanine <=> Hypotaurine + CO2 (R02466, EC 4.1.1.15). Catalysed by glutamate decarboxylase: gadA, gadA_2.

Compounds on the reference map, across all species:
Pyruvate; Acetyl-CoA; L-Glutamate; 2-Oxoglutarate; Acetate; L-Alanine; Acetaldehyde; Sulfite; L-Cysteine; Acetyl phosphate; Taurine; L-Cysteate; Hypotaurine; Sulfoacetaldehyde; 3-Sulfino-L-alanine; Cysteamine; Taurocyamine; N-Phosphotaurocyamine; Taurocholate; 2-Hydroxyethanesulfonate; 5-L-Glutamyl-taurine; Aminoacetaldehyde; Sulfoacetate; Sulfoacetyl-CoA

Name of this pathway: Taurine and hypotaurine metabolism - Escherichia coli O157:H7 Sakai (EHEC)
KEGG pathway ecs00430
Class: Metabolism > Metabolism of other amino acids

Modules complete in this genome:
  Phosphate acetyltransferase-acetate kinase pathway, acetyl-CoA => acetate (M00579)

Related pathways:
  Cysteine and methionine metabolism; Cyanoamino acid metabolism; Glutathione metabolism; Pyruvate metabolism; Sulfur metabolism
